Path2Models BMID000000141411: Benzoxazinoid biosynthesis
Organism: Thermoplasma volcanium (strain ATCC 51530 / DSM 4299 / JCM 9571 / NBRC 15438 / GSS1)
1 reaction and 1 gene.
The model assigns no subsystems; reactions are grouped by the KEGG pathway of their KEGG reaction, so a group may be only a fragment of its pathway. Arrows are two-way because the pipeline did not curate directions.

1. (1S,2R)-1-C-(indol-3-yl)glycerol 3-phosphate D-glyceraldehyde-3-phosphate-lyase, EC 4.1.2.8, 4.2.1.20
   indole + D-glyceraldehyde 3-phosphate <=> (1S,2R)-1-C-(indol-3-yl)glycerol 3-phosphate(2-)  (intracellular)
   Genes: TVG_RS05515 [TVN1027]